Path2Models BMID000000141509: Ubiquinone and other terpenoid-quinone biosynthesis
Organism: Clostridium thermocellum (strain ATCC 27405 / DSM 1237)
7 reactions and 6 genes.
The model assigns no subsystems; reactions are grouped by the KEGG pathway of their KEGG reaction, so a group may be only a fragment of its pathway. Arrows are two-way because the pipeline did not curate directions.

- 2-oxoglutarate + L-tyrosine zwitterion ⇌ 3-(4-hydroxyphenyl)pyruvate + L-glutamate in the intracellular. L-tyrosine:2-oxoglutarate aminotransferase (EC 2.6.1.1, 2.6.1.5, 2.6.1.57, 2.6.1.9), encoded by CTHE_RS03005 [Cthe_0580] or CTHE_RS03920 [Cthe_0755] or hisC [Cthe_0610] or hisC [Cthe_2883]. KEGG R00734.
- H2O + NADP(+) + 2-Polyprenyl-6-hydroxyphenol ⇌ H(+) + dioxygen + 2-Polyprenylphenol + NADPH in the intracellular. 2-polyprenylphenol,NADPH:oxygen oxidoreductase (6-hydroxylating), encoded by CTHE_RS13900 [Cthe_2664]. KEGG R08768.
- 3-(all-trans-octaprenyl)benzene-1,2-diol + H2O + NADP(+) ⇌ H(+) + 2-octaprenylphenol + dioxygen + NADPH in the intracellular. R04987 (EC 1.14.13.-), encoded by CTHE_RS13900 [Cthe_2664] or MetaCyc_GIW8_2757_MONOMER. KEGG R04987.
- H(+) + 4-hydroxy-3-octaprenylbenzoate ⇌ CO(2) + 2-octaprenylphenol in the intracellular. 3-octaprenyl-4-hydroxybenzoate carboxy-lyase (EC 4.1.1.-), no gene assigned. KEGG R04986.
- H(+) + 2-methoxy-6-(all-trans-octaprenyl)phenol + S-adenosyl-L-homocysteine ⇌ S-adenosyl-L-methionine + 3-(all-trans-octaprenyl)benzene-1,2-diol in the intracellular. S-adenosyl-L-methionine:3-(all-trans-octaprenyl)benzene-1,2-diol 2-O-methyltransferase (EC 2.1.1.222, 2.1.1.64), no gene assigned. KEGG R04988.
- H2O + 4-hydroxybenzoyl-CoA(4-) ⇌ H(+) + CoA + 4-hydroxybenzoate in the intracellular. 4-Hydroxybenzoyl-CoA hydrolase (EC 3.1.2.23), encoded by MetaCyc_GIW8_1310_MONOMER. KEGG R01301.
- 4-hydroxybenzoate + all-trans-Octaprenyl diphosphate ⇌ diphosphate(3-) + 4-hydroxy-3-octaprenylbenzoate in the intracellular. all-trans-octaprenyl-diphosphate:4-hydroxybenzoate 3-octaprenyltransferase (EC 2.5.1.-, 2.5.1.39), no gene assigned. KEGG R05615.